Btheta_base (Unsaif/metabolic_modelling_advancements): Glycine, serine, alanine, and threonine metabolism
Organism: an organism or community that the file does not name
3 reactions and 3 genes.
The model file names no subsystems; reactions are grouped by the subsystem or pathway that their identifiers have in BiGG, VMH, KEGG or MetaCyc, so a group may be only a fragment of its pathway.

1. Glycine C acetyltransferase  irreversible, EC 2.3.1.37
   L-2-Amino-3-oxobutanoate + CoA → Acetyl-CoA + Glycine  (cytosol)
   Genes: NP_810284.1

2. L-allo-Threonine Aldolase, EC 4.1.2.5
   L-Allo-threonine → Acetaldehyde + Glycine  (cytosol)
   Genes: NP_809651.1 or NP_810728.1

3. Threonine aldolase, EC 4.1.2.5
   L-Threonine → Acetaldehyde + Glycine  (cytosol)
   Genes: NP_809651.1 or NP_810728.1

Genes: NP_810284.1, NP_809651.1, NP_810728.1